Path2Models BMID000000141230: C5-Branched dibasic acid metabolism
Organism: Spirosoma linguale (strain ATCC 33905 / DSM 74 / LMG 10896)
6 reactions and 10 genes.
The model assigns no subsystems; reactions are grouped by the KEGG pathway of their KEGG reaction, so a group may be only a fragment of its pathway. Arrows are two-way because the pipeline did not curate directions.

- H2O + citraconate(2-) <=> D-erythro-3-methylmalate(2-) in the intracellular. R03898 (EC 4.2.1.35), encoded by Slin_5901 or Slin_5902. KEGG R03898.
- NADH(2-) + CO(2) + 2-oxobutanoate <=> D-erythro-3-methylmalate(2-) + NAD(+) in the intracellular. (2R,3S)-3-methylmalate:NAD+ oxidoreductase (EC 1.1.1.85, 1.1.1.n5), encoded by Slin_5898. KEGG R00994.
- H2O + citraconate(2-) <=> D-citramalate(2-) in the intracellular. (R)-2-Methylmalate hydro-lyase (EC 4.2.1.35), encoded by Slin_5901 or Slin_5902. KEGG R03896.
- H(+) + 2 pyruvate <=> CO(2) + 2-acetyllactate in the intracellular. pyruvate:pyruvate acetaldehydetransferase (decarboxylating) (EC 2.2.1.6, 4.1.3.18), encoded by Slin_5913 or Slin_5914 or MetaCyc_GHKB_5967_MONOMER or MetaCyc_GHKB_5968_MONOMER. KEGG R00006, R00226.
- 2 pyruvate <=> 4-hydroxy-4-methyl-2-oxoglutarate(2-) in the intracellular. 4-hydroxy-4-methyl-2-oxoglutarate pyruvate-lyase (pyruvate-forming) (EC 4.1.3.17), encoded by Slin_4023. KEGG R00008.
- CoA + itaconate(2-) + ATP <=> itaconyl-CoA(5-) + ADP + phosphate in the intracellular. Itaconate:CoA ligase (ADP-forming) (EC 6.2.1.5), encoded by Slin_0981 or Slin_3229. KEGG R02404.

Genes: Slin_5901, Slin_5902, Slin_5898, Slin_5913, Slin_5914, MetaCyc_GHKB_5967_MONOMER, MetaCyc_GHKB_5968_MONOMER, Slin_4023, Slin_0981, Slin_3229